output (mishakula-group/BioEMMA_article): sporopollenin precursors biosynthesis
Organism: an organism or community that the file does not name
47 reactions and 3 genes.

1. Butanoate:CoA ligase (AMP-forming) (rxn00873_c0), EC 6.2.1.2, 6.2.1.3
   ATP + CoA + Butyrate -> PPi + H+ + AMP + Butyryl-CoA  (cytosol)
   Genes: GJPNBCKF_00184 or GJPNBCKF_01535

2. FACOAL140(ISO) (rxn05247_c0), EC 6.2.1.2, 6.2.1.3
   ATP + CoA + fa1 -> PPi + AMP + fa1coa  (cytosol)
   Genes: GJPNBCKF_00184 or GJPNBCKF_01535

3. FACOAL150(anteiso) (rxn05248_c0), EC 6.2.1.2, 6.2.1.3
   ATP + CoA + fa4 -> PPi + AMP + fa4coa  (cytosol)
   Genes: GJPNBCKF_00184 or GJPNBCKF_01535

4. FACOAL150(ISO) (rxn05249_c0), EC 6.2.1.2, 6.2.1.3
   ATP + CoA + fa3 -> PPi + AMP + fa3coa  (cytosol)
   Genes: GJPNBCKF_00184 or GJPNBCKF_01535

5. FACOAL160(ISO) (rxn05250_c0), EC 6.2.1.2, 6.2.1.3
   ATP + CoA + fa6 -> PPi + AMP + fa6coa  (cytosol)
   Genes: GJPNBCKF_00184 or GJPNBCKF_01535

6. FACOAL170(anteiso) (rxn05251_c0), EC 6.2.1.2, 6.2.1.3
   ATP + CoA + fa12 -> PPi + AMP + fa12coa  (cytosol)
   Genes: GJPNBCKF_00184 or GJPNBCKF_01535

7. FACOAL170(ISO) (rxn05252_c0), EC 6.2.1.2, 6.2.1.3
   ATP + CoA + fa11 -> PPi + AMP + fa11coa  (cytosol)
   Genes: GJPNBCKF_00184 or GJPNBCKF_01535

8. fatty-acid-CoA ligase (decanoate transport via vectoral Co-A coupling) (rxn08448_c0), EC 6.2.1.2, 6.2.1.3
   ATP [cytosol] + CoA [cytosol] + H+ [extracellular space] + Decanoate [extracellular space] -> PPi [cytosol] + 2 H+ [cytosol] + AMP [cytosol] + Decanoyl-CoA [cytosol]
   Genes: GJPNBCKF_00184 or GJPNBCKF_01535

9. decanoyl-CoA hydrolase (rxn08439_c0), EC 3.1.2.2
   H2O + Decanoyl-CoA -> H+ + CoA + Decanoate  (cytosol)
   Genes: GJPNBCKF_02564

10. fatty-acid--CoA ligase (decanoate), peroxisomal (rxn09453_c0), EC 6.2.1.2, 6.2.1.3
   ATP + CoA + Decanoate -> PPi + H+ + AMP + Decanoyl-CoA  (cytosol)
   Genes: GJPNBCKF_00184 or GJPNBCKF_01535

11. fatty-acid-CoA ligase (dodecanoate transport via vectoral Co-A coupling) (rxn08449_c0), EC 6.2.1.2, 6.2.1.3
   ATP [cytosol] + CoA [cytosol] + H+ [extracellular space] + ddca [extracellular space] -> PPi [cytosol] + 2 H+ [cytosol] + AMP [cytosol] + Lauroyl-CoA [cytosol]
   Genes: GJPNBCKF_00184 or GJPNBCKF_01535

12. lauroyl-CoA hydrolase (rxn08440_c0), EC 3.1.2.2
   H2O + Lauroyl-CoA -> H+ + CoA + ddca  (cytosol)
   Genes: GJPNBCKF_02564

13. acyl-coenzyme A ligase (rxn09452_c0), EC 6.2.1.2, 6.2.1.3
   ATP + CoA + ddca -> PPi + H+ + AMP + Lauroyl-CoA  (cytosol)
   Genes: GJPNBCKF_00184 or GJPNBCKF_01535

14. fatty-acid-CoA ligase (tetradecanoate transport via vectoral Co-A coupling) (rxn08450_c0), EC 6.2.1.2, 6.2.1.3
   ATP [cytosol] + CoA [cytosol] + H+ [extracellular space] + Myristic acid [extracellular space] -> PPi [cytosol] + 2 H+ [cytosol] + AMP [cytosol] + Myristoyl-CoA [cytosol]
   Genes: GJPNBCKF_00184 or GJPNBCKF_01535

15. myristoyl-CoA hydrolase (rxn08441_c0), EC 3.1.2.2
   H2O + Myristoyl-CoA -> H+ + CoA + Myristic acid  (cytosol)
   Genes: GJPNBCKF_02564

16. acyl-coenzyme A ligase (rxn05736_c0), EC 6.2.1.2, 6.2.1.3
   ATP + CoA + Myristic acid -> PPi + H+ + AMP + Myristoyl-CoA  (cytosol)
   Genes: GJPNBCKF_00184 or GJPNBCKF_01535

17. fatty-acid-CoA ligase (tetradecenoate transport via vectoral Co-A coupling) (rxn08451_c0), EC 6.2.1.2, 6.2.1.3
   ATP [cytosol] + CoA [cytosol] + H+ [extracellular space] + tetradecenoate [extracellular space] -> PPi [cytosol] + H+ [cytosol] + AMP [cytosol] + Tetradecenoyl-CoA [cytosol]
   Genes: GJPNBCKF_00184 or GJPNBCKF_01535

18. fatty-acid-CoA ligase (hexadecanoate transport via vectoral Co-A coupling) (rxn08452_c0), EC 6.2.1.2, 6.2.1.3
   ATP [cytosol] + CoA [cytosol] + H+ [extracellular space] + Palmitate [extracellular space] -> PPi [cytosol] + 2 H+ [cytosol] + AMP [cytosol] + Palmitoyl-CoA [cytosol]
   Genes: GJPNBCKF_00184 or GJPNBCKF_01535

19. Palmitoyl-CoA hydrolase (rxn00943_c0), EC 3.1.2.2
   H2O + Palmitoyl-CoA -> H+ + CoA + Palmitate  (cytosol)
   Genes: GJPNBCKF_02564

20. Palmitate:CoA ligase (AMP-forming) (rxn00947_c0), EC 6.2.1.2, 6.2.1.3
   ATP + CoA + Palmitate -> PPi + H+ + AMP + Palmitoyl-CoA  (cytosol)
   Genes: GJPNBCKF_00184 or GJPNBCKF_01535

21. fatty-acid-CoA ligase (hexadecenoate transport via vectoral Co-A coupling) (rxn08453_c0), EC 6.2.1.2, 6.2.1.3
   ATP [cytosol] + CoA [cytosol] + H+ [extracellular space] + hexadecenoate [extracellular space] -> PPi [cytosol] + H+ [cytosol] + AMP [cytosol] + Hexadecenoyl-CoA [cytosol]
   Genes: GJPNBCKF_00184 or GJPNBCKF_01535

22. fatty-acid-CoA ligase (octadecanoate transport via vectoral Co-A coupling) (rxn08454_c0), EC 6.2.1.2, 6.2.1.3
   ATP [cytosol] + CoA [cytosol] + H+ [extracellular space] + ocdca [extracellular space] -> PPi [cytosol] + 2 H+ [cytosol] + AMP [cytosol] + strcoa [cytosol]
   Genes: GJPNBCKF_00184 or GJPNBCKF_01535

23. Stearoyl-CoA hydrolase (rxn08444_c0), EC 3.1.2.2
   H2O + strcoa -> H+ + CoA + ocdca  (cytosol)
   Genes: GJPNBCKF_02564

24. acyl-coenzyme A ligase (rxn09449_c0), EC 6.2.1.2, 6.2.1.3
   ATP + CoA + ocdca -> PPi + H+ + AMP + strcoa  (cytosol)
   Genes: GJPNBCKF_00184 or GJPNBCKF_01535

25. fatty-acid-CoA ligase (octadecenoate transport via vectoral Co-A coupling) (rxn08455_c0), EC 6.2.1.2, 6.2.1.3
   ATP [cytosol] + CoA [cytosol] + H+ [extracellular space] + octadecenoate [extracellular space] -> PPi [cytosol] + H+ [cytosol] + AMP [cytosol] + Octadecenoyl-CoA [cytosol]
   Genes: GJPNBCKF_00184 or GJPNBCKF_01535

26. fatty-acid-CoA ligase (hexanoate transport via vectoral Co-A coupling) (rxn08456_c0), EC 6.2.1.2, 6.2.1.3
   ATP [cytosol] + CoA [cytosol] + H+ [extracellular space] + Hexanoate [extracellular space] -> PPi [cytosol] + 2 H+ [cytosol] + AMP [cytosol] + Hexanoyl-CoA [cytosol]
   Genes: GJPNBCKF_00184 or GJPNBCKF_01535

27. fatty-acid-CoA ligase (octanoate transport via vectoral Co-A coupling) (rxn08457_c0), EC 6.2.1.2, 6.2.1.3
   ATP [cytosol] + CoA [cytosol] + H+ [extracellular space] + octanoate [extracellular space] -> PPi [cytosol] + 2 H+ [cytosol] + AMP [cytosol] + Octanoyl-CoA [cytosol]
   Genes: GJPNBCKF_00184 or GJPNBCKF_01535

28. octanoyl-CoA ligase (rxn09444_c0), EC 6.2.1.2, 6.2.1.3
   ATP + CoA + octanoate -> PPi + H+ + AMP + Octanoyl-CoA  (cytosol)
   Genes: GJPNBCKF_00184 or GJPNBCKF_01535

29. fatty-acid--CoA ligase (octadecynoate) (rxn09447_c0), EC 6.2.1.2, 6.2.1.3
   ATP + CoA + octadecynoate -> PPi + AMP + Octadecynoyl-CoA  (cytosol)
   Genes: GJPNBCKF_00184 or GJPNBCKF_01535

30. fatty-acid--CoA ligase (Iso-C16:1) (rxn10019_c0), EC 6.2.1.2, 6.2.1.3
   ATP + CoA + Fatty acid (Iso-C16:1) <-> PPi + H+ + AMP + Iso-C16:1 CoA  (cytosol)
   Genes: GJPNBCKF_00184 or GJPNBCKF_01535

31. fatty-acid--CoA ligase (anteiso-C17:1) (rxn10020_c0), EC 6.2.1.2, 6.2.1.3
   ATP + CoA + Fatty acid (Anteiso-C17:1) <-> PPi + H+ + AMP + Anteiso-C17:1 CoA  (cytosol)
   Genes: GJPNBCKF_00184 or GJPNBCKF_01535

32. fatty-acid--CoA ligase (Iso-C17:1) (rxn10021_c0), EC 6.2.1.2, 6.2.1.3
   ATP + CoA + Fatty acid (Iso-C17:1) <-> PPi + H+ + AMP + Iso-C17:1 CoA  (cytosol)
   Genes: GJPNBCKF_00184 or GJPNBCKF_01535

33. fatty-acid--CoA ligase (Iso-C14:0) (rxn10404_c0), EC 6.2.1.2, 6.2.1.3
   ATP + CoA + fa1 -> PPi + AMP + Iso-C14:0 CoA  (cytosol)
   Genes: GJPNBCKF_00184 or GJPNBCKF_01535

34. fatty-acid--CoA ligase (anteiso-C15:0) (rxn10405_c0), EC 6.2.1.2, 6.2.1.3
   ATP + CoA + fa4 -> PPi + AMP + Anteiso-C15:0 CoA  (cytosol)
   Genes: GJPNBCKF_00184 or GJPNBCKF_01535

35. fatty-acid--CoA ligase (Iso-C15:0) (rxn10406_c0), EC 6.2.1.2, 6.2.1.3
   ATP + CoA + fa3 -> PPi + AMP + Iso-C15:0 CoA  (cytosol)
   Genes: GJPNBCKF_00184 or GJPNBCKF_01535

36. fatty-acid--CoA ligase (Iso-C16:0) (rxn10407_c0), EC 6.2.1.2, 6.2.1.3
   ATP + CoA + fa6 -> PPi + AMP + Iso-C16:0 CoA  (cytosol)
   Genes: GJPNBCKF_00184 or GJPNBCKF_01535

37. fatty-acid--CoA ligase (Iso-C17:0) (rxn10409_c0), EC 6.2.1.2, 6.2.1.3
   ATP + CoA + fa11 -> PPi + AMP + Iso-C17:0 CoA  (cytosol)
   Genes: GJPNBCKF_00184 or GJPNBCKF_01535

38. Icosanoyl-CoA hydrolase (rxn11710_c0), EC 3.1.2.2
   H2O + Icosanoyl-CoA -> 2 H+ + CoA + Arachidic acid  (cytosol)
   Genes: GJPNBCKF_02564

39. Oleoyl-CoA hydrolase (rxn11711_c0), EC 3.1.2.2
   H2O + Oleoyl-CoA -> H+ + CoA + Oleate  (cytosol)
   Genes: GJPNBCKF_02564

40. acyl coa transferase (c18:1(c9)) (rxn12282_c0), EC 6.2.1.2, 6.2.1.3
   ATP + CoA + Oleate -> PPi + H+ + AMP + cis-octadec-9-enoyl-coa  (cytosol)
   Genes: GJPNBCKF_00184 or GJPNBCKF_01535

41. Linoleoyl-CoA hydrolase (rxn11712_c0), EC 3.1.2.2
   H2O + Linoleoyl-CoA -> 2 H+ + CoA + Linoleate  (cytosol)
   Genes: GJPNBCKF_02564

42. rxn11713 (rxn11713_c0), EC 3.1.2.2
   H2O + alpha-Linolenoyl-CoA -> 2 H+ + CoA + Linolenate  (cytosol)
   Genes: GJPNBCKF_02564

43. rxn11714 (rxn11714_c0), EC 3.1.2.2
   H2O + (5Z,8Z,11Z,14Z,17Z)-Icosapentaenoyl-CoA -> 2 H+ + CoA + Eicosapentaenoic acid  (cytosol)
   Genes: GJPNBCKF_02564

44. rxn11715 (rxn11715_c0), EC 3.1.2.2
   H2O + (4Z,7Z,10Z,13Z,16Z,19Z)-Docosahexaenoyl-CoA -> 2 H+ + CoA + Docosahexaenoic acid  (cytosol)
   Genes: GJPNBCKF_02564

45. rxn11716 (rxn11716_c0), EC 3.1.2.2
   H2O + gamma-Linolenoyl-CoA -> 2 H+ + CoA + Gamolenic acid  (cytosol)
   Genes: GJPNBCKF_02564

46. rxn11717 (rxn11717_c0), EC 3.1.2.2
   H2O + 8,11,14-Icosatrienoyl-CoA -> 2 H+ + CoA + 8,11,14-Icosatrienoate  (cytosol)
   Genes: GJPNBCKF_02564

47. rxn11718 (rxn11718_c0), EC 3.1.2.2
   H2O + Arachidonyl-CoA -> 2 H+ + CoA + Arachidonate  (cytosol)
   Genes: GJPNBCKF_02564